Starch and sucrose metabolism in Rubeoparvulum massiliense
Subsystem of 1631346.7 (emmamglass/ProbioticsAndWomensHealth), a genome-scale metabolic model of Rubeoparvulum massiliense. It holds 4 reactions and 3 genes.
The model file names no subsystems; reactions are grouped by the subsystem or pathway that their identifiers have in BiGG, VMH, KEGG or MetaCyc, so a group may be only a fragment of its pathway.
Identifiers like elp:P12B_c3817 are KEGG genes, often of other species, which seem to stand in for this genome's matching genes.

1. Maltose-6'-phosphate 6-phosphoglucohydrolase (rxn15075_c), EC 3.2.1.122
   maltose-6-phosphate + H2O <-> 6-O-phosphonato-alpha-D-glucopyranose + ALPHA-D-GLUCOSE  (cytosol)
   Genes: elp:P12B_c3817

2. Alpha,Alpha-Trehalose-6-Phosphate Phosphoglucohydrolase (rxn15073_c), EC 3.2.1.122
   Trehalose 6-phosphate + H2O <-> ALPHA-D-GLUCOSE + 6-O-phosphonato-alpha-D-glucopyranose  (cytosol)
   Genes: elp:P12B_c3817

3. 1,4-alpha-D-Glucan:orthophosphate alpha-D-glucosyltransferase (rxn31426_c), EC 2.4.1.1
   Amylose + Glucose-1-phosphate <-> Starch + Phosphate  (cytosol)
   Genes: pgm:PGRAT_10190

4. UDP glucuronic epimerase (rxn38824_c), EC 5.1.3.6
   UDPglucuronate <-> UDPgalacturonate  (cytosol)
   Genes: deo:CAY53_10930

Genes: elp:P12B_c3817, pgm:PGRAT_10190, deo:CAY53_10930